Cardiolipin Biosynthesis CL(i-12:0/18:0/18:0/i-18:0) (SMP0239889)

Organism: Homo sapiens
Category: Metabolite Pathway / Metabolic

Description
Cardiolipin (CL) is an important component of the inner mitochondrial membrane where it constitutes about 20% of the total lipid composition. It is essential for the optimal function of numerous enzymes that are involved in mitochondrial energy metabolism (Wikipedia). Cardiolipin biosynthesis occurs mainly in the mitochondria, but there also exists an alternative synthesis route for CDP-diacylglycerol that takes place in the endoplasmic reticulum. This second route may supplement this pathway. All membrane-localized enzymes are coloured dark green in the image. First, dihydroxyacetone phosphate (or glycerone phosphate) from glycolysis is used by the cytosolic enzyme glycerol-3-phosphate dehydrogenase [NAD(+)] to synthesize sn-glycerol 3-phosphate. Second, the mitochondrial outer membrane enzyme glycerol-3-phosphate acyltransferase esterifies an acyl-group to the sn-1 position of sn-glycerol 3-phosphate to form 1-acyl-sn-glycerol 3-phosphate (lysophosphatidic acid or LPA). Third, the enzyme 1-acyl-sn-glycerol-3-phosphate acyltransferase converts LPA into phosphatidic acid (PA or 1,2-diacyl-sn-glycerol 3-phosphate) by esterifying an acyl-group to the sn-2 position of the glycerol backbone. PA is then transferred to the inner mitochondrial membrane to continue cardiolipin synthesis. Fourth, magnesium-dependent phosphatidate cytidylyltransferase catalyzes the conversion of PA into CDP-diacylglycerol. Fifth, CDP-diacylglycerol--glycerol-3-phosphate 3-phosphatidyltransferase synthesizes phosphatidylglycerophosphate (PGP). Sixth, phosphatidylglycerophosphatase and protein-tyrosine phosphatase dephosphorylates PGP to form phosphatidylglycerol (PG). Last, cardiolipin synthase catalyzes the synthesis of cardiolipin by transferring a phosphatidyl group from a second CDP-diacylglycerol to PG. It requires a divalent metal cation cofactor.

Reactions among these elements
1. Dihydroxyacetone phosphate + NADH => Glycerol 3-phosphate + NAD; catalyst: Glycerol-3-phosphate dehydrogenase [NAD(+)], cytoplasmic (GPD1)
2. Isododecanoyl-CoA + Glycerol 3-phosphate => Coenzyme A + LysoPA(i-12:0/0:0); catalyst: Glycerol-3-phosphate acyltransferase (GPAM)

Proteins
Glycerol-3-phosphate dehydrogenase [NAD(+)], cytoplasmic (GPD1, P21695); 1-Acyl-sn-glycerol-3-phosphate acyltransferase epsilon (AGPAT5, Q9NUQ2); Phosphatidate cytidylyltransferase 2 (CDS2, O95674); CDP-diacylglycerol--glycerol-3-phosphate 3-phosphatidyltransferase, mitochondrial (PGS1, Q32NB8); Phosphatidylglycerophosphatase and protein-tyrosine phosphatase 1 (PTPMT1, Q8WUK0); Cardiolipin synthase (CRLS1, Q9UJA2); Glycerol-3-phosphate acyltransferase

Genes in the diagram
GPAM

Metabolites
Coenzyme A; Cytidine monophosphate; Cytidine triphosphate; Dihydroxyacetone phosphate; Glycerol 3-phosphate; Hydrogen Ion; Isododecanoyl-CoA; LysoPA(i-12:0/0:0); NAD; NADH; PG(16:0/16:0); Phosphate; Pyrophosphate; Stearoyl-CoA; Water

References
PMID 16678169, PMID 21173190, PMID 22409430, PMID 18238778, PMID 16460752, PMID 24549054, PMID 7772607, PMID 14702039, PMID 17974005